Cardiolipin Biosynthesis CL(18:0/18:0/18:0/20:4(8Z,11Z,14Z,17Z)) (SMP0099051, PW100074)

Organism: Drosophila melanogaster
Category: Metabolic

Reactions:
1. NADH + Dihydroxyacetone phosphate + Hydrogen Ion => NAD + Glycerol 3-phosphate; enzyme: Glycerol-3-phosphate dehydrogenase [NAD(+)], cytoplasmic (Gpdh)
2. Stearoyl-CoA + Glycerol 3-phosphate => Coenzyme A + LPA(18:0/0:0); enzyme: BcDNA.GH07066 (mino)
3. Stearoyl-CoA + LPA(18:0/0:0) => Coenzyme A + PA(18:0/18:0); enzyme: 1-acyl-sn-glycerol-3-phosphate acyltransferase (Agpat1)
4. Transport: PA(18:0/18:0) [Mitochondrial Outer Membrane] => PA(18:0/18:0) [Mitochondrial Inner Membrane]
5. Cytidine triphosphate + PA(18:0/18:0) => Pyrophosphate + CDP-DG(18:0/18:0); enzyme: Phosphatidate cytidylyltransferase (CdsA-RA); EC 2.7.7.41
6. CDP-DG(18:0/18:0) + Glycerol 3-phosphate => Cytidine monophosphate + PGP(18:0/18:0); enzyme: CDP-diacylglycerol--glycerol-3-phosphate 3-phosphatidyltransferase (PL D); EC 2.7.8.5
7. Water + PGP(18:0/18:0) => PG(18:0/18:0) + Phosphate; enzyme: Phosphatidylglycerophosphatase and protein-tyrosine phosphatase 1 (PTPMT1)
8. PG(18:0/18:0) + CDP-DG(18:0/20:4(8Z,11Z,14Z,17Z)) => Cytidine monophosphate + CL(18:0/18:0/18:0/20:4(8Z,11Z,14Z,17Z)); enzyme: Probable cardiolipin synthase (CMP-forming) (CLS)

Linked pathways:
Glycolysis via Dihydroxyacetone phosphate

Proteins:
Phosphatidate cytidylyltransferase (CdsA-RA, B6IDT4); BcDNA.GH07066 (mino, Q9Y137); 1-acyl-sn-glycerol-3-phosphate acyltransferase (Agpat1, Q9VYJ4); Glycerol-3-phosphate dehydrogenase [NAD(+)], cytoplasmic (Gpdh, Q9VML0); CDP-diacylglycerol--glycerol-3-phosphate 3-phosphatidyltransferase (PL D, Q9VE36); Phosphatidylglycerophosphatase and protein-tyrosine phosphatase 1 (PTPMT1, Q9VCI6); Probable cardiolipin synthase (CMP-forming) (CLS, Q9VBN4)

Metabolites:
CDP-DG(18:0/18:0); CDP-DG(18:0/20:4(8Z,11Z,14Z,17Z)); CL(18:0/18:0/18:0/20:4(8Z,11Z,14Z,17Z)); Coenzyme A; Cytidine monophosphate; Cytidine triphosphate; Dihydroxyacetone phosphate; Glycerol 3-phosphate; Hydrogen Ion; LPA(18:0/0:0); NAD; NADH; PA(18:0/18:0); PG(18:0/18:0); PGP(18:0/18:0); Phosphate; Pyrophosphate; Stearoyl-CoA; Water

Description:
Cardiolipin (CL) is an important component of the inner mitochondrial membrane where it constitutes about 20% of the total lipid composition. It is essential for the optimal function of numerous enzymes that are involved in mitochondrial energy metabolism (Wikipedia). Cardiolipin biosynthesis occurs mainly in the mitochondria, but there also exists an alternative synthesis route for CDP-diacylglycerol that takes place in the endoplasmic reticulum. This second route may supplement this pathway. All membrane-localized enzymes are coloured dark green in the image. First, dihydroxyacetone phosphate (or glycerone phosphate) from glycolysis is used by the cytosolic enzyme glycerol-3-phosphate dehydrogenase [NAD(+)] to synthesize sn-glycerol 3-phosphate. Second, the mitochondrial outer membrane enzyme glycerol-3-phosphate acyltransferase esterifies an acyl-group to the sn-1 position of sn-glycerol 3-phosphate to form 1-acyl-sn-glycerol 3-phosphate (lysophosphatidic acid or LPA). Third, the enzyme 1-acyl-sn-glycerol-3-phosphate acyltransferase converts LPA into phosphatidic acid (PA or 1,2-diacyl-sn-glycerol 3-phosphate) by esterifying an acyl-group to the sn-2 position of the glycerol backbone. PA is then transferred to the inner mitochondrial membrane to continue cardiolipin synthesis. Fourth, magnesium-dependent phosphatidate cytidylyltransferase catalyzes the conversion of PA into CDP-diacylglycerol. Fifth, CDP-diacylglycerol--glycerol-3-phosphate 3-phosphatidyltransferase synthesizes phosphatidylglycerophosphate (PGP). Sixth, phosphatidylglycerophosphatase and protein-tyrosine phosphatase dephosphorylates PGP to form phosphatidylglycerol (PG). Last, cardiolipin synthase catalyzes the synthesis of cardiolipin by transferring a phosphatidyl group from a second CDP-diacylglycerol to PG. It requires a divalent metal cation cofactor.